One subsystem of EMBL GEMs Staphylococcus hominis subsp hominis C80, a genome-scale metabolic model of Staphylococcus hominis subsp hominis C80: 3 reactions and 1 gene.
The model file names no subsystems; reactions are grouped by the subsystem or pathway that their identifiers have in BiGG, VMH, KEGG or MetaCyc, so a group may be only a fragment of its pathway.

1. Hydroxymethylpyrimidine kinase (CTP)
   4-Amino-5-hydroxymethyl-2-methylpyrimidine + CTP -> 4-Amino-2-methyl-5-phosphomethylpyrimidine + CDP + H+  (cytosol)
   Genes: EGX58_RS06360 [WP_002488780_1]

2. Hydroxymethylpyrimidine kinase (UTP)
   4-Amino-5-hydroxymethyl-2-methylpyrimidine + UTP -> 4-Amino-2-methyl-5-phosphomethylpyrimidine + H+ + UDP  (cytosol)
   Genes: EGX58_RS06360 [WP_002488780_1]

3. Hydroxymethylpyrimidine kinase (GTP)
   4-Amino-5-hydroxymethyl-2-methylpyrimidine + GTP -> 4-Amino-2-methyl-5-phosphomethylpyrimidine + GDP + H+  (cytosol)
   Genes: EGX58_RS06360 [WP_002488780_1]

Subsystem: Vitamins and Cofactor Biosynthesis